Folate Metabolism in an organism or community that the file does not name
Subsystem of SRR9220508.asm1 (Gibbons-Lab/2021_microbiome_course_data), a genome-scale metabolic model of an organism or community that the file does not name. It holds 17 reactions and 22 genes.
The model file names no subsystems; reactions are grouped by the subsystem or pathway that their identifiers have in BiGG, VMH, KEGG or MetaCyc, so a group may be only a fragment of its pathway.

- 2-Amino-4-hydroxy-6-(erythro-1,2,3-trihydroxypropyl)dihydropteridine triphosphate + 3 H2O → Dihydroneopterin + 2 H+ + 3 Phosphate in the cytosol. Alkaline phosphatase  Dihydroneopterin (EC 3.1.3.1), encoded by k141_132_59 or k141_167_113.
- Folate + NADPH + H+ → 7,8-Dihydrofolate + NADP+ in the cytosol. Folate reductase (EC 1.5.1.3), encoded by k141_129_224.
- Glycolaldehyde + H2O + NAD+ → Glycolate + 2 H+ + NADH in the cytosol. Glycolaldehyde dehydrogenase (EC 1.2.1.21), encoded by k141_129_124 or k141_138_3 or k141_144_31 or k141_150_14 or k141_28_72 or k141_44_23.
- 2 Amino 4 hydroxy 6 hydroxymethyl 7 8 dihydropteridine + ATP → 2 Amino 4 hydroxy 6 hydroxymethyl 7 8 dihydropteridine diphosphate + AMP + H+ in the cytosol. 2-amino-4-hydroxy-6-hydroxymethyldihydropteridine diphosphokinase, encoded by k141_129_314 or k141_157_91.
- 2 Amino 4 hydroxy 6 hydroxymethyl 7 8 dihydropteridine diphosphate + 4-Aminobenzoate → Dihydropteroate + Diphosphate in the cytosol. Dihydropteroate synthase (EC 2.5.1.15), encoded by k141_157_91.
- 5-Formyltetrahydrofolate + H+ → H2O + 5,10-Methenyltetrahydrofolate in the cytosol. Aminomethyltransferase (EC 2.1.2.10), encoded by k141_80_245 or k141_80_251.
- H2O + 5,10-Methenyltetrahydrofolate ⇌ 10-Formyltetrahydrofolate + H+ in the cytosol. Methenyltetrahydrofolate cyclohydrolase (EC 1.5.1.15, 3.5.4.9), encoded by k141_62_37.
- 10-Formyltetrahydrofolate + H2O → Formate + H+ + 5,6,7,8-Tetrahydrofolate in the cytosol. Formyltetrahydrofolate deformylase (EC 3.5.1.10), encoded by k141_28_1.
- ATP + Formate + 5,6,7,8-Tetrahydrofolate → 10-Formyltetrahydrofolate + ADP + Phosphate in the cytosol. Formate-tetrahydrofolate ligase (EC 6.3.4.3), encoded by k141_62_37.
- Glycine + NAD+ + 5,6,7,8-Tetrahydrofolate → CO2 + 5,10-Methylenetetrahydrofolate + NADH + Ammonium in the cytosol. Glycine Cleavage System (EC 1.4.4.2, 1.8.1.4, 2.1.2.10), encoded by k141_80_252 or (k141_129_288 and k141_80_251 and k141_80_252 and k141_80_253).
- 5,10-Methylenetetrahydrofolate + NADP+ ⇌ 5,10-Methenyltetrahydrofolate + NADPH in the cytosol. Methylenetetrahydrofolate dehydrogenase (NADP) (EC 1.5.1.5), encoded by k141_62_37.
- H2O + 5,10-Methenyltetrahydrofolate → 10-Formyltetrahydrofolate + H+ in the cytosol. Methenyltetrahydrofolate cyclohydrolase (EC 1.5.1.15, 3.5.4.9), encoded by k141_62_37.
- H2O + 5,10-Methenyltetrahydrofolate → 5-Formyltetrahydrofolate + H+ in the cytosol. Tetrahydrofolate aminomethyltransferase (EC 2.1.2.10), encoded by k141_138_104.
- 5-Formyltetrahydrofolate + ATP → ADP + 5,10-Methenyltetrahydrofolate + Phosphate in the cytosol. 5 formethyltetrahydrofolate cyclo ligase (EC 6.3.3.2), encoded by k141_80_245.
- 5,10-Methylenetetrahydrofolate + NAD+ → 5,10-Methenyltetrahydrofolate + NADH in the cytosol. Methylenetetrahydrofolate dehydrogenase  NAD (EC 1.5.1.15), encoded by k141_62_37 or k141_76_16.
- 2 H+ + 5,10-Methylenetetrahydrofolate + NADH → 5-Methyltetrahydrofolate + NAD+ in the cytosol. 5,10-methylenetetrahydrofolate reductase (NADH) (EC 1.5.1.20), encoded by k141_79_76.
- 2 H+ + 5,10-Methylenetetrahydrofolate + NADPH → 5-Methyltetrahydrofolate + NADP+ in the cytosol. 5 10 methylenetetrahydrofolatereductase  NADPH (EC 1.5.1.20), encoded by k141_76_8 or k141_79_76.